Terpenoid backbone biosynthesis in Lactobacillus taiwanensis
Subsystem of Lactobacillus taiwanensis strain 111w (Tjmoutinho/Lactobacillus), a genome-scale metabolic model of Lactobacillus taiwanensis. It holds 9 reactions and 9 genes.
The model file names no subsystems; reactions are grouped by the subsystem or pathway that their identifiers have in BiGG, VMH, KEGG or MetaCyc, so a group may be only a fragment of its pathway.

1. ATP:(R)-mevalonate 5-phosphotransferase (rxn01607_c), EC 2.7.1.36
   ATP + Mevalonic acid ⇌ ADP + H+ + 5-phosphomevalonate  (cytosol)
   Genes: 508451_._13_._peg_._644 or 508451_._13_._peg_._1342

2. ATP:(R)-5-phosphomevalonate phosphotransferase (rxn02322_c), EC 2.7.4.2
   ATP + H+ + 5-phosphomevalonate ⇌ ADP + 5-diphosphomevalonate  (cytosol)
   Genes: 508451_._13_._peg_._646

3. ATP:(R)-5-diphosphomevalonate carboxy-lyase (adding ATP; isopentenyl-diphosphate-forming) (rxn00829_c), EC 4.1.1.33
   ATP + 5-diphosphomevalonate → ADP + Phosphate + CO2 + Isopentenyldiphosphate  (cytosol)
   Genes: 508451_._13_._peg_._645

4. trans,trans-Farnesyl-diphosphate:isopentenyl-diphosphate farnesyltranstransferase (rxn01486_c), EC 2.5.1.29
   Isopentenyldiphosphate + Farnesyldiphosphate → PPi + H+ + Geranylgeranyl diphosphate  (cytosol)
   Genes: 508451_._13_._peg_._686

5. Isopentenyl-diphosphate delta3-delta2-isomerase (rxn00830_c), EC 5.3.3.2
   Isopentenyldiphosphate ⇌ DMAPP  (cytosol)
   Genes: 508451_._13_._peg_._647

6. Dimethylallyl-diphosphate:isopentenyl-diphosphate (rxn01213_c), EC 2.5.1.1
   Isopentenyldiphosphate + DMAPP → PPi + H+ + Geranyldiphosphate  (cytosol)
   Genes: 508451_._13_._peg_._1655

7. Geranyl-diphosphate:isopentenyl-diphosphate geranyltrans-transferase (rxn01466_c), EC 2.5.1.10
   Isopentenyldiphosphate + Geranyldiphosphate → PPi + H+ + Farnesyldiphosphate  (cytosol)
   Genes: 508451_._13_._peg_._1655 or 508451_._13_._peg_._1655

8. Undecaprenyl diphosphate synthase (rxn09345_c), EC 2.5.1.31
   8 Isopentenyldiphosphate + Farnesyldiphosphate ⇌ 8 PPi + 8 H+ + Bactoprenyl diphosphate  (cytosol)
   Genes: 508451_._13_._peg_._1706

9. (R)-Mevalonate:NAD+ oxidoreductase (CoA-acetylating) (rxn01500_c), EC 1.1.1.88
   2 NAD + CoA + Mevalonic acid ⇌ 2 NADH + 2 H+ + HMG-CoA  (cytosol)
   Genes: 508451_._13_._peg_._441